Cardiolipin Biosynthesis CL(22:5(7Z,10Z,13Z,16Z,19Z)/16:0/20:5(5Z,8Z,11Z,14Z,17Z)/14:0) (SMP0683639)

Organism: Rattus norvegicus
Category: Metabolite Pathway / Metabolic

Summary
Cardiolipin (CL) is an important component of the inner mitochondrial membrane where it constitutes about 20% of the total lipid composition. It is essential for the optimal function of numerous enzymes that are involved in mitochondrial energy metabolism (Wikipedia). Cardiolipin biosynthesis occurs mainly in the mitochondria, but there also exists an alternative synthesis route for CDP-diacylglycerol that takes place in the endoplasmic reticulum. This second route may supplement this pathway. All membrane-localized enzymes are coloured dark green in the image. First, dihydroxyacetone phosphate (or glycerone phosphate) from glycolysis is used by the cytosolic enzyme glycerol-3-phosphate dehydrogenase [NAD(+)] to synthesize sn-glycerol 3-phosphate. Second, the mitochondrial outer membrane enzyme glycerol-3-phosphate acyltransferase esterifies an acyl-group to the sn-1 position of sn-glycerol 3-phosphate to form 1-acyl-sn-glycerol 3-phosphate (lysophosphatidic acid or LPA). Third, the enzyme 1-acyl-sn-glycerol-3-phosphate acyltransferase converts LPA into phosphatidic acid (PA or 1,2-diacyl-sn-glycerol 3-phosphate) by esterifying an acyl-group to the sn-2 position of the glycerol backbone. PA is then transferred to the inner mitochondrial membrane to continue cardiolipin synthesis. Fourth, magnesium-dependent phosphatidate cytidylyltransferase catalyzes the conversion of PA into CDP-diacylglycerol. Fifth, CDP-diacylglycerol--glycerol-3-phosphate 3-phosphatidyltransferase synthesizes phosphatidylglycerophosphate (PGP). Sixth, phosphatidylglycerophosphatase and protein-tyrosine phosphatase dephosphorylates PGP to form phosphatidylglycerol (PG). Last, cardiolipin synthase catalyzes the synthesis of cardiolipin by transferring a phosphatidyl group from a second CDP-diacylglycerol to PG. It requires a divalent metal cation cofactor.

References
PMID 15057822, PMID 22673903, PMID 15489334, PMID 15632090